A KEGG organism pathway
Organism: Pseudomonas sp. MRSN12121 (Prokaryotes > Bacteria > other Gammaproteobacteria > Pseudomonas) (part 8 of 10)
Derived from the reference map by orthology, which does not show that the pathway is active here.

Further reactions
* 4-Hydroxyphenylacetate <=> 3,4-Dihydroxyphenylacetate. 4-Hydroxyphenylacetate + Oxygen + NADH + H+ <=> 3,4-Dihydroxyphenylacetate + NAD+ + H2O (R02698, EC 1.14.14.9). Catalysed by 4-hydroxyphenylacetate 3-monooxygenase: TO66_17310; flavin reductase (NADH): TO66_17315.
* Mandelonitrile <=> Prunasin. Prunasin + H2O <=> Mandelonitrile + D-Glucose (R02558, EC 3.2.1.21). Catalysed by beta-glucosidase: TO66_06860; beta-glucosidase: TO66_13460.
* Prunasin <=> Amygdalin. Prunasin + D-Glucose <=> Amygdalin + H2O (R02985, EC 3.2.1.21). Catalysed by beta-glucosidase: TO66_06860; beta-glucosidase: TO66_13460.
* Quercetin <=> Isoquercitrin. Isoquercitrin + H2O <=> Quercetin + beta-D-Glucose (R13065, EC 3.2.1.21). Catalysed by beta-glucosidase: TO66_06860; beta-glucosidase: TO66_13460.
* Feruloyl-CoA <=> 4-Hydroxy-3-methoxyphenyl-beta-hydroxypropanoyl-CoA. Feruloyl-CoA + H2O <=> 4-Hydroxy-3-methoxyphenyl-beta-hydroxypropanoyl-CoA (R05772, EC 4.1.2.61). Catalysed by feruloyl-CoA hydratase/lyase: TO66_18490.
* 4-Hydroxy-3-methoxyphenyl-beta-hydroxypropanoyl-CoA <=> 4-Hydroxy-3-methoxy-benzaldehyde. 4-Hydroxy-3-methoxyphenyl-beta-hydroxypropanoyl-CoA <=> 4-Hydroxy-3-methoxy-benzaldehyde + Acetyl-CoA (R05773, EC 4.1.2.61). Catalysed by feruloyl-CoA hydratase/lyase: TO66_18490.
* 4-Hydroxy-3-methoxy-benzaldehyde <=> Vanillate. 4-Hydroxy-3-methoxy-benzaldehyde + NAD+ + H2O <=> Vanillate + NADH + H+ (R05699, EC 1.2.1.67). Catalysed by vanillin dehydrogenase: TO66_18485.
* Ferulate <=> Feruloyl-CoA. Ferulate + CoA + ATP <=> Feruloyl-CoA + Products of ATP breakdown (R05744, EC 6.2.1.34). Catalysed by trans-feruloyl-CoA synthase: TO66_18480.
* Itaconate <=> Itaconyl-CoA. ATP + Itaconate + CoA <=> ADP + Orthophosphate + Itaconyl-CoA (R02404, EC 6.2.1.5). Catalysed by succinyl-CoA synthetase alpha subunit: TO66_08570; succinyl-CoA synthetase beta subunit: sucC.
* Itaconate <=> Itaconyl-CoA. Succinyl-CoA + Itaconate <=> Succinate + Itaconyl-CoA (R02407, EC 2.8.3.-). Catalysed by itaconate CoA-transferase: TO66_12955.
* 2-Deoxy-5-keto-D-gluconic acid 6-phosphate <=> 2-Deoxy-5-keto-D-gluconic acid. 2-Deoxy-5-keto-D-gluconic acid + ATP <=> 2-Deoxy-5-keto-D-gluconic acid 6-phosphate + ADP (R05661, EC 2.7.1.92). Catalysed by 5-dehydro-2-deoxygluconokinase: TO66_12585.
* GTP <=> GMP. GTP + H2O <=> GMP + Diphosphate (R00426, EC 3.6.1.9). Catalysed by nucleoside triphosphate diphosphatase: TO66_23230.
* GTP <=> Guanosine 3'-diphosphate 5'-triphosphate. ATP + GTP <=> AMP + Guanosine 3'-diphosphate 5'-triphosphate (R00429, EC 2.7.6.5). Catalysed by GTP pyrophosphokinase: relA (TO66_23235); GTP diphosphokinase / guanosine-3',5'-bis(diphosphate) 3'-diphosphatase: TO66_30875.
* Guanosine 3'-diphosphate 5'-triphosphate <=> Guanosine 3',5'-bis(diphosphate). Guanosine 3'-diphosphate 5'-triphosphate + H2O <=> Guanosine 3',5'-bis(diphosphate) + Orthophosphate (R03409, EC 3.6.1.11, 3.6.1.40). Catalysed by exopolyphosphatase / guanosine-5'-triphosphate,3'-diphosphate pyrophosphatase: TO66_11425, TO66_30195.
* Guanosine 3',5'-bis(diphosphate) <=> GDP. Guanosine 3',5'-bis(diphosphate) + H2O <=> GDP + Diphosphate (R00336, EC 3.1.7.2). Catalysed by GTP diphosphokinase / guanosine-3',5'-bis(diphosphate) 3'-diphosphatase: TO66_30875.
* GDP <=> GTP. GTP + Pyruvate <=> GDP + Phosphoenolpyruvate (R00430, EC 2.7.1.40). Catalysed by pyruvate kinase: TO66_08395, TO66_24555.
* GTP <=> 3',5'-Cyclic GMP. GTP <=> 3',5'-Cyclic GMP + Diphosphate (R00434, EC 4.6.1.1). Catalysed by adenylate cyclase, class 1: TO66_30320.
* Guanine <=> GMP. GMP + Diphosphate <=> Guanine + 5-Phospho-alpha-D-ribose 1-diphosphate (R01229, EC 2.4.2.22, 2.4.2.8). Catalysed by hypoxanthine phosphoribosyltransferase: TO66_26075; xanthine phosphoribosyltransferase: TO66_30720.
* Xanthine <=> Xanthosine 5'-phosphate. Xanthosine 5'-phosphate + Diphosphate <=> Xanthine + 5-Phospho-alpha-D-ribose 1-diphosphate (R02142, EC 2.4.2.22, 2.4.2.8). Catalysed by hypoxanthine phosphoribosyltransferase: TO66_26075; xanthine phosphoribosyltransferase: TO66_30720.
* Xanthosine 5'-phosphate <=> Xanthosine. Xanthosine 5'-phosphate + H2O <=> Xanthosine + Orthophosphate (R02719, EC 3.1.3.5). Catalysed by 5'-nucleotidase: TO66_15565, TO66_22365; 5'/3'-nucleotidase: TO66_06035, TO66_15315.
* Xanthosine <=> Xanthine. Xanthosine + Orthophosphate <=> Xanthine + alpha-D-Ribose 1-phosphate (R02297, EC 2.4.2.1). Catalysed by purine/pyrimidine-nucleoside phosphorylase: TO66_22085.
* dGTP <=> dGMP. dGTP + H2O <=> dGMP + Diphosphate (R01855, EC 3.6.1.-). Catalysed by XTP/dITP diphosphohydrolase: TO66_29560, TO66_30465.
* dGTP <=> Deoxyguanosine. dGTP + H2O <=> Deoxyguanosine + Triphosphate (R01856, EC 3.1.5.1). Catalysed by dGTPase: TO66_22195.
* Deoxyguanosine <=> dGMP. dGMP + H2O <=> Deoxyguanosine + Orthophosphate (R01968, EC 3.1.3.5). Catalysed by 5'-nucleotidase: TO66_15565, TO66_22365; 5'/3'-nucleotidase: TO66_06035, TO66_15315.
* Dihydrofolate <=> Folate. Dihydrofolate + NAD+ <=> Folate + NADH + H+ (R02235, EC 1.5.1.3). Catalysed by dihydrofolate reductase: TO66_29725.
* Folate <=> Tetrahydrofolate. Tetrahydrofolate + 2 NAD+ <=> Folate + 2 NADH + 2 H+ (R00937, EC 1.5.1.3). Catalysed by dihydrofolate reductase: TO66_29725.
* Tetrahydrofolate <=> 10-Formyltetrahydrofolate. 10-Formyltetrahydrofolate + H2O <=> Formate + Tetrahydrofolate (R00944, EC 3.5.1.10). Catalysed by formyltetrahydrofolate deformylase: TO66_24500, TO66_28980.
* Folinic acid <=> 5,10-Methenyltetrahydrofolate. ATP + Folinic acid + H+ <=> ADP + Orthophosphate + 5,10-Methenyltetrahydrofolate (R02301, EC 6.3.3.2). Catalysed by 5-formyltetrahydrofolate cyclo-ligase: TO66_30105.
* Tetrahydrofolate <=> 10-Formyltetrahydrofolate. L-Methionyl-tRNA + 10-Formyltetrahydrofolate <=> Tetrahydrofolate + N-Formylmethionyl-tRNA (R03940, EC 2.1.2.9). Catalysed by methionyl-tRNA formyltransferase: fmt (TO66_00100), TO66_13080, TO66_30410.
* Tetrahydrofolate <=> 5,10-Methenyltetrahydrofolate. 5'-Phosphoribosylglycinamide + 5,10-Methenyltetrahydrofolate + H2O <=> 5'-Phosphoribosyl-N-formylglycinamide + Tetrahydrofolate (R04326, EC 2.1.2.2). Catalysed by phosphoribosylglycinamide formyltransferase 1: TO66_23210.
* Folate <=> Tetrahydrofolate. Tetrahydrofolate + 2 NADP+ <=> Folate + 2 NADPH + 2 H+ (R00940, EC 1.5.1.3). Catalysed by dihydrofolate reductase: TO66_29725.
* Dihydrofolate <=> Folate. Dihydrofolate + NADP+ <=> Folate + NADPH + H+ (R02236, EC 1.5.1.3). Catalysed by dihydrofolate reductase: TO66_29725.
* Thiosulfate <=> Sulfite. Thiosulfate + Cyanide ion <=> Sulfite + Thiocyanate (R01931, EC 2.8.1.1). Catalysed by thiosulfate/3-mercaptopyruvate sulfurtransferase: TO66_02650, TO66_15390, TO66_29650; thiosulfate sulfurtransferase: TO66_28465.
* P1,P4-Bis(5'-adenosyl)tetraphosphate <=> ADP. P1,P4-Bis(5'-adenosyl)tetraphosphate + H2O <=> 2 ADP (R00125, EC 3.6.1.41). Catalysed by bis(5'-nucleosyl)-tetraphosphatase (symmetrical): TO66_28460.
* AMP <=> Adenine. AMP + H2O <=> Adenine + D-Ribose 5-phosphate (R00182, EC 3.2.2.4). Catalysed by AMP nucleosidase: TO66_27485; pyrimidine/purine-5'-nucleotide nucleosidase: TO66_11990.
* Adenosine <=> Adenine. Adenosine + Orthophosphate <=> Adenine + alpha-D-Ribose 1-phosphate (R01561, EC 2.4.2.1). Catalysed by purine-nucleoside/S-methyl-5'-thioadenosine phosphorylase / adenosine deaminase: TO66_26380, TO66_26970; purine/pyrimidine-nucleoside phosphorylase: TO66_22085.
* AMP <=> Adenine. AMP + Diphosphate <=> Adenine + 5-Phospho-alpha-D-ribose 1-diphosphate (R00190, EC 2.4.2.7). Catalysed by adenine phosphoribosyltransferase: TO66_09780.
* ATP <=> AMP. ATP + H2O <=> AMP + Diphosphate (R00087, EC 3.6.1.9). Catalysed by nucleoside triphosphate diphosphatase: TO66_23230.
* ATP <=> 3',5'-Cyclic AMP. ATP <=> 3',5'-Cyclic AMP + Diphosphate (R00089, EC 4.6.1.1). Catalysed by adenylate cyclase, class 1: TO66_30320.
* 3',5'-Cyclic AMP <=> AMP. 3',5'-Cyclic AMP + H2O <=> AMP (R00191, EC 3.1.4.53). Catalysed by 3',5'-cyclic-AMP phosphodiesterase: TO66_02600.
* dATP <=> dADP. dATP + Pyruvate <=> dADP + Phosphoenolpyruvate (R01138, EC 2.7.1.40). Catalysed by pyruvate kinase: TO66_08395, TO66_24555.
* dADP <=> dAMP. ATP + dAMP <=> ADP + dADP (R01547, EC 2.7.4.3). Catalysed by adenylate kinase: TO66_05755.
* dAMP <=> Deoxyadenosine. dAMP + H2O <=> Deoxyadenosine + Orthophosphate (R02088, EC 3.1.3.5). Catalysed by 5'-nucleotidase: TO66_15565, TO66_22365; 5'/3'-nucleotidase: TO66_06035, TO66_15315.
* Deoxyadenosine <=> Deoxyinosine. Deoxyadenosine + H2O <=> Deoxyinosine + Ammonia (R02556, EC 3.5.4.4). Catalysed by adenosine deaminase: TO66_30470.
* Dimethyl sulfone <=> Methanesulfonic acid. Dimethyl sulfone + 2 Reduced FMN + 2 Oxygen <=> Methanesulfonic acid + Formaldehyde + 2 FMN + 2 H2O (R10203, EC 1.14.14.35). Catalysed by dimethylsulfone monooxygenase: TO66_17205.
* Methanesulfonic acid <=> Sulfite. Methanesulfonic acid + Reduced FMN + Oxygen <=> FMN + Sulfite + H2O + Formaldehyde (R10206, EC 1.14.14.34, 1.14.14.5). Catalysed by FMN reductase: TO66_21875, TO66_29985; alkanesulfonate monooxygenase: TO66_15300, TO66_18600, TO66_21880, TO66_29975.
* L-Methionine <=> L-Methionine S-oxide. L-Methionine + Thioredoxin disulfide + H2O <=> L-Methionine S-oxide + Thioredoxin (R02025, EC 1.8.4.14). Catalysed by L-methionine (R)-S-oxide reductase: TO66_22225.
* Cob(I)yrinate a,c diamide <=> Adenosyl cobyrinate a,c diamide. Cob(I)yrinate a,c diamide + ATP <=> Adenosyl cobyrinate a,c diamide + Triphosphate (R05220, EC 2.5.1.17). Catalysed by cob(I)alamin adenosyltransferase: TO66_24440; cob(I)alamin adenosyltransferase: TO66_23165.
* 1-(5'-Phosphoribosyl)-5-amino-4-imidazolecarboxamide <=> 5-Amino-4-imidazolecarboxyamide. 1-(5'-Phosphoribosyl)-5-amino-4-imidazolecarboxamide + Diphosphate <=> 5-Amino-4-imidazolecarboxyamide + 5-Phospho-alpha-D-ribose 1-diphosphate (R04378, EC 2.4.2.7). Catalysed by adenine phosphoribosyltransferase: TO66_09780.
* Hypoxanthine <=> Adenine. Adenine + H2O <=> Hypoxanthine + Ammonia (R01244, EC 3.5.4.2). Catalysed by adenine deaminase: TO66_03440.
* IMP <=> Hypoxanthine. IMP + Diphosphate <=> Hypoxanthine + 5-Phospho-alpha-D-ribose 1-diphosphate (R01132, EC 2.4.2.8). Catalysed by hypoxanthine phosphoribosyltransferase: TO66_26075.
* Dimethylallyl diphosphate <=> tRNA containing 6-isopentenyladenosine. Dimethylallyl diphosphate + tRNA adenine <=> Diphosphate + tRNA containing 6-isopentenyladenosine (R01122, EC 2.5.1.75). Catalysed by tRNA dimethylallyltransferase: miaA (TO66_02710).
* 3-Methyl-2-oxobutanoic acid <=> L-Valine. L-Valine + Pyruvate <=> 3-Methyl-2-oxobutanoic acid + L-Alanine (R01215, EC 2.6.1.66). Catalysed by alanine-synthesizing transaminase: TO66_22255.
* 3-Methyl-2-oxobutanoic acid <=> L-Valine. L-Valine + H2O + NAD+ <=> 3-Methyl-2-oxobutanoic acid + Ammonia + NADH + H+ (R01434, EC 1.4.1.9). Catalysed by leucine dehydrogenase: TO66_04975.
* 3-Methyl-2-oxobutanoic acid <=> [Dihydrolipoyllysine-residue (2-methylpropanoyl)transferase] S-(2-methylpropanoyl)dihydrolipoyllysine. 3-Methyl-2-oxobutanoic acid + Enzyme N6-(lipoyl)lysine <=> [Dihydrolipoyllysine-residue (2-methylpropanoyl)transferase] S-(2-methylpropanoyl)dihydrolipoyllysine + CO2 (R01701, EC 1.2.4.4). Catalysed by 2-oxoisovalerate dehydrogenase E1 component subunit alpha: TO66_04980, TO66_12340; 2-oxoisovalerate dehydrogenase E1 component subunit beta: TO66_04985, TO66_12335.
* 2-Oxobutanoate <=> 2-(alpha-Hydroxypropyl)thiamine diphosphate. 2-Oxobutanoate + Thiamin diphosphate <=> 2-(alpha-Hydroxypropyl)thiamine diphosphate + CO2 (R10996, EC 1.2.4.4). Catalysed by 2-oxoisovalerate dehydrogenase E1 component subunit alpha: TO66_04980, TO66_12340; 2-oxoisovalerate dehydrogenase E1 component subunit beta: TO66_04985, TO66_12335.
* 2-(alpha-Hydroxypropyl)thiamine diphosphate <=> Enzyme N6-(S-propyldihydrolipoyl)lysine. 2-(alpha-Hydroxypropyl)thiamine diphosphate + Enzyme N6-(lipoyl)lysine <=> Enzyme N6-(S-propyldihydrolipoyl)lysine + Thiamin diphosphate (R10997, EC 1.2.4.4). Catalysed by 2-oxoisovalerate dehydrogenase E1 component subunit alpha: TO66_04980, TO66_12340; 2-oxoisovalerate dehydrogenase E1 component subunit beta: TO66_04985, TO66_12335.
* (S)-3-Methyl-2-oxopentanoic acid <=> L-Isoleucine. L-Isoleucine + NAD+ + H2O <=> (S)-3-Methyl-2-oxopentanoic acid + Ammonia + NADH + H+ (R02196, EC 1.4.1.9). Catalysed by leucine dehydrogenase: TO66_04975.
* (S)-3-Methyl-2-oxopentanoic acid <=> [Dihydrolipoyllysine-residue (2-methylpropanoyl)transferase] S-(2-methylbutanoyl)dihydrolipoyllysine. (S)-3-Methyl-2-oxopentanoic acid + Enzyme N6-(lipoyl)lysine <=> [Dihydrolipoyllysine-residue (2-methylpropanoyl)transferase] S-(2-methylbutanoyl)dihydrolipoyllysine + CO2 (R04225, EC 1.2.4.4). Catalysed by 2-oxoisovalerate dehydrogenase E1 component subunit alpha: TO66_04980, TO66_12340; 2-oxoisovalerate dehydrogenase E1 component subunit beta: TO66_04985, TO66_12335.
* (S)-2-Methylbutanoyl-CoA <=> [Dihydrolipoyllysine-residue (2-methylpropanoyl)transferase] S-(2-methylbutanoyl)dihydrolipoyllysine. (S)-2-Methylbutanoyl-CoA + Enzyme N6-(dihydrolipoyl)lysine <=> CoA + [Dihydrolipoyllysine-residue (2-methylpropanoyl)transferase] S-(2-methylbutanoyl)dihydrolipoyllysine (R03174, EC 2.3.1.168). Catalysed by 2-oxoisovalerate dehydrogenase E2 component (dihydrolipoyl transacylase): TO66_04990, TO66_12330.
* D-Fructose <=> D-Fructose 6-phosphate. ATP + D-Fructose <=> ADP + D-Fructose 6-phosphate (R00760, EC 2.7.1.4). Catalysed by fructokinase: TO66_14915.
* D-Fructose 1-phosphate <=> Glycerone phosphate. D-Fructose 1-phosphate <=> Glycerone phosphate + D-Glyceraldehyde (R02568, EC 4.1.2.13). Catalysed by fructose-bisphosphate aldolase, class II: TO66_29240.
* D-Fructose 1-phosphate <=> D-Fructose 1,6-bisphosphate. ATP + D-Fructose 1-phosphate <=> ADP + D-Fructose 1,6-bisphosphate (R13203, EC 2.7.1.56). Catalysed by 1-phosphofructokinase: TO66_04375.
* D-Fructose <=> D-Fructose 1-phosphate. Protein N(pi)-phospho-L-histidine + D-Fructose <=> Protein histidine + D-Fructose 1-phosphate (R03232, EC 2.7.1.202). Catalysed by fructose PTS system EIIBC or EIIC component: TO66_04380.
* alpha-D-Glucose <=> beta-D-Glucose (R01602, EC 5.1.3.3). Catalysed by aldose 1-epimerase: TO66_09125.
* beta-D-Glucose <=> beta-D-Glucose 6-phosphate. ATP + beta-D-Glucose <=> ADP + beta-D-Glucose 6-phosphate (R01600, EC 2.7.1.2). Catalysed by glucokinase: TO66_24090.
* CTP <=> CMP. CTP + H2O <=> CMP + Diphosphate (R00515, EC 3.6.1.9, 3.6.1.-). Catalysed by nucleoside triphosphate diphosphatase: TO66_23230; nucleoside triphosphate pyrophosphatase: TO66_04625.
* CMP <=> Cytosine. CMP + H2O <=> Cytosine + D-Ribose 5-phosphate (R00510, EC 3.2.2.10). Catalysed by pyrimidine/purine-5'-nucleotide nucleosidase: TO66_11990.
* CMP <=> Cytidine. CMP + H2O <=> Cytidine + Orthophosphate (R00511, EC 3.1.3.5). Catalysed by 5'-nucleotidase: TO66_15565, TO66_22365; 5'/3'-nucleotidase: TO66_06035, TO66_15315.
* Uracil <=> Cytosine. Cytosine + H2O <=> Uracil + Ammonia (R00974, EC 3.5.4.1). Catalysed by cytosine/creatinine deaminase: TO66_20805.
* Cytidine <=> Cytosine. Cytidine + Orthophosphate <=> Cytosine + alpha-D-Ribose 1-phosphate (R02296, EC 2.4.2.2). Catalysed by purine/pyrimidine-nucleoside phosphorylase: TO66_22085.
* CDP <=> CMP. ATP + CMP <=> ADP + CDP (R00512, EC 2.7.4.25). Catalysed by CMP/dCMP kinase: TO66_22575.
* dCTP <=> dCMP. dCTP + H2O <=> dCMP + Diphosphate (R01668, EC 3.6.1.12). Catalysed by dCTP diphosphatase: TO66_12470.
* dCTP <=> dUTP. dCTP + H2O <=> dUTP + Ammonia (R02325, EC 3.5.4.13). Catalysed by dCTP deaminase: dcd (TO66_06425).
* dUDP <=> dUMP. ATP + dUMP <=> ADP + dUDP (R02098, EC 2.7.4.9). Catalysed by dTMP kinase: TO66_08990.
* L-Serine <=> D-Serine (R00589, EC 5.1.1.10). Catalysed by amino-acid racemase: TO66_14205.
* D-Serine <=> Pyruvate. D-Serine <=> Pyruvate + Ammonia (R00221, EC 4.3.1.18). Catalysed by D-serine dehydratase: TO66_11860.
* L-Serine <=> Dehydroalanine. L-Serine <=> Dehydroalanine + H2O (R00590, EC 4.3.1.17). Catalysed by L-serine dehydratase: TO66_05015, TO66_24190, TO66_29140; L-serine/L-threonine ammonia-lyase: TO66_13545.
* L-Serine <=> L-Cysteine. L-Serine + Hydrogen sulfide <=> L-Cysteine + H2O (R00891, EC 4.2.1.22). Catalysed by cystathionine beta-synthase: TO66_08620.
* L-Serine <=> 5,10-Methylenetetrahydromethanopterin. L-Serine + 5,6,7,8-Tetrahydromethanopterin <=> 5,10-Methylenetetrahydromethanopterin + Glycine + H2O (R09099, EC 2.1.2.1). Catalysed by glycine hydroxymethyltransferase: glyA.
* D-Glycerate <=> 2-Hydroxy-3-oxopropanoate. D-Glycerate + NAD+ <=> 2-Hydroxy-3-oxopropanoate + NADH + H+ (R01745, EC 1.1.1.60). Catalysed by 2-hydroxy-3-oxopropionate reductase: TO66_08405.
* D-Glycerate <=> 2-Hydroxy-3-oxopropanoate. D-Glycerate + NADP+ <=> 2-Hydroxy-3-oxopropanoate + NADPH + H+ (R01747, EC 1.1.1.60). Catalysed by 2-hydroxy-3-oxopropionate reductase: TO66_08405.
* Chitin <=> N-Acetyl-D-glucosamine. Chitin + H2O <=> N-Acetyl-D-glucosamine + Chitin (R01206, EC 3.2.1.14). Catalysed by chitinase: TO66_10645, TO66_17020, TO66_27410.
* N-Acetyl-D-glucosamine <=> N-Acetyl-alpha-D-glucosamine 1-phosphate. N-Acetyl-D-glucosamine + ATP <=> N-Acetyl-alpha-D-glucosamine 1-phosphate + ADP (R08968, EC 2.7.1.162, 2.7.1.-). Catalysed by N-acetylmuramate 1-kinase: TO66_28430.
* Chitin <=> Chitobiose. Chitin + H2O <=> Chitobiose + Chitin (R02334, EC 3.2.1.14). Catalysed by chitinase: TO66_10645, TO66_17020, TO66_27410.
* Chitobiose <=> N-Acetyl-D-glucosamine. Chitobiose + H2O <=> 2 N-Acetyl-D-glucosamine (R00022, EC 3.2.1.52). Catalysed by beta-N-acetylhexosaminidase: TO66_09985.
* Uroporphyrinogen I <=> Coproporphyrinogen I. Uroporphyrinogen I <=> Coproporphyrinogen I + 4 CO2 (R04972, EC 4.1.1.37). Catalysed by uroporphyrinogen decarboxylase: hemE.
* Protoporphyrin <=> Magnesium protoporphyrin. ATP + Protoporphyrin + Magnesium cation + H2O <=> ADP + Orthophosphate + Magnesium protoporphyrin + 2 H+ (R03877, EC 6.6.1.1). Catalysed by magnesium chelatase subunit I: TO66_19240.
* Heme <=> Heme O. Heme + H2O + trans,trans-Farnesyl diphosphate <=> Heme O + Diphosphate (R07411, EC 2.5.1.141). Catalysed by heme o synthase: TO66_00335, TO66_25575.
* Heme O <=> Heme A. Heme O + H2O + 2 Acceptor <=> Heme A + 2 Reduced acceptor (R07412, EC 1.17.99.9). Catalysed by heme a synthase: TO66_00330.
* Hydroxyproline <=> L-1-Pyrroline-3-hydroxy-5-carboxylate. Hydroxyproline + NAD+ <=> L-1-Pyrroline-3-hydroxy-5-carboxylate + NADH + H+ (R03291, EC 1.5.1.2). Catalysed by pyrroline-5-carboxylate reductase: TO66_29530.
* Hydroxyproline <=> L-1-Pyrroline-3-hydroxy-5-carboxylate. Hydroxyproline + NADP+ <=> L-1-Pyrroline-3-hydroxy-5-carboxylate + NADPH + H+ (R03293, EC 1.5.1.2). Catalysed by pyrroline-5-carboxylate reductase: TO66_29530.
* alpha-D-Ribose 1-phosphate <=> D-Ribose 5-phosphate (R01057, EC 5.4.2.2). Catalysed by phosphoglucomutase: TO66_16915; phosphomannomutase / phosphoglucomutase: TO66_30830.
* UMP <=> UTP. UTP + H2O <=> UMP + Diphosphate (R00662, EC 3.6.1.9, 3.6.1.-). Catalysed by nucleoside triphosphate diphosphatase: TO66_23230; nucleoside triphosphate pyrophosphatase: TO66_04625; UTP pyrophosphatase: TO66_29225.
* UMP <=> Uridine. UMP + H2O <=> Uridine + Orthophosphate (R00963, EC 3.1.3.5). Catalysed by 5'-nucleotidase: TO66_15565, TO66_22365; 5'/3'-nucleotidase: TO66_06035, TO66_15315.
* UMP <=> Uracil. UMP + Diphosphate <=> Uracil + 5-Phospho-alpha-D-ribose 1-diphosphate (R00966, EC 2.4.2.9). Catalysed by uracil phosphoribosyltransferase: upp (TO66_26080); pyrimidine operon attenuation protein / uracil phosphoribosyltransferase: TO66_29495.
* UMP <=> Uracil. UMP + H2O <=> Uracil + D-Ribose 5-phosphate (R12955, EC 3.2.2.10). Catalysed by pyrimidine/purine-5'-nucleotide nucleosidase: TO66_11990.
* Riboflavin <=> FMN. FMN + H2O <=> Riboflavin + Orthophosphate (R00548, EC 3.1.3.102, 3.1.3.2). Catalysed by acid phosphatase (class A): TO66_23625; FMN hydrolase / 5-amino-6-(5-phospho-D-ribitylamino)uracil phosphatase: TO66_30365.
* Thiamin diphosphate <=> Thiamin monophosphate. Thiamin diphosphate + H2O <=> Thiamin monophosphate + Orthophosphate (R00615, EC 3.6.1.-). Catalysed by ribosome biogenesis GTPase / thiamine phosphate phosphatase: TO66_02670.
* Thiamin diphosphate <=> Thiamin triphosphate. Thiamin diphosphate + ADP <=> Thiamin triphosphate + AMP (R11319, EC 2.7.4.3). Catalysed by adenylate kinase: TO66_05755.
* 1-Phosphatidyl-D-myo-inositol <=> Inositol 1-phosphate. 1-Phosphatidyl-D-myo-inositol + H2O <=> Inositol 1-phosphate + 1,2-Diacyl-sn-glycerol (R03332, EC 3.1.4.3). Catalysed by phospholipase C: TO66_16060.
* Inositol 1-phosphate <=> myo-Inositol. Inositol 1-phosphate + H2O <=> myo-Inositol + Orthophosphate (R01185, EC 3.1.3.25). Catalysed by myo-inositol-1(or 4)-monophosphatase: TO66_25345.
* myo-Inositol <=> 2,4,6/3,5-Pentahydroxycyclohexanone. myo-Inositol + NAD+ <=> 2,4,6/3,5-Pentahydroxycyclohexanone + NADH + H+ (R01183, EC 1.1.1.18). Catalysed by myo-inositol 2-dehydrogenase / D-chiro-inositol 1-dehydrogenase: TO66_12615.
* 2,4,6/3,5-Pentahydroxycyclohexanone <=> 3D-3,5/4-Trihydroxycyclohexane-1,2-dione. 2,4,6/3,5-Pentahydroxycyclohexanone <=> 3D-3,5/4-Trihydroxycyclohexane-1,2-dione + H2O (R02782, EC 4.2.1.44). Catalysed by inosose dehydratase: TO66_12590.
* 3D-3,5/4-Trihydroxycyclohexane-1,2-dione <=> 5-Deoxy-D-glucuronate. 3D-3,5/4-Trihydroxycyclohexane-1,2-dione + H2O <=> 5-Deoxy-D-glucuronate (R08603, EC 3.7.1.22). Catalysed by 3D-(3,5/4)-trihydroxycyclohexane-1,2-dione acylhydrolase (decyclizing): TO66_12610.
* 5-Deoxy-D-glucuronate <=> 2-Deoxy-5-keto-D-gluconic acid (R08503, EC 5.3.1.30). Catalysed by 5-deoxy-glucuronate isomerase: TO66_12595.
* Triacylated phosphatidyl-myo-inositol dimannoside <=> Triacylated phosphatidyl-myo-inositol trimannoside. GDP-D-mannose + Triacylated phosphatidyl-myo-inositol dimannoside <=> GDP + Triacylated phosphatidyl-myo-inositol trimannoside (R11994, EC 2.4.1.-). Catalysed by alpha-1,6-mannosyltransferase: TO66_24480.
* Menaquinone <=> Menaquinol. Menaquinone + H+ + NADH <=> Menaquinol + NAD+ (R02964, EC 1.6.5.2). Catalysed by NAD(P)H dehydrogenase (quinone): TO66_03675, TO66_11980, TO66_13300, TO66_17750, TO66_18280; NAD(P)H dehydrogenase (quinone): TO66_18305, TO66_18555, TO66_23290.
* 4-Hydroxybenzoate <=> 3,4-Dihydroxybenzoate. 4-Hydroxybenzoate + Oxygen + NADPH + H+ <=> 3,4-Dihydroxybenzoate + NADP+ + H2O (R01298, EC 1.14.13.2). Catalysed by p-hydroxybenzoate 3-monooxygenase: TO66_24660.
* 2-Polyprenyl-6-methoxyphenol <=> 2-Polyprenyl-6-methoxy-1,4-benzoquinone. 2-Polyprenyl-6-methoxyphenol + Oxygen <=> 2-Polyprenyl-6-methoxy-1,4-benzoquinone + H2O (R08773, EC 1.14.13.-). Catalysed by 2-octaprenyl-6-methoxyphenol hydroxylase: TO66_30080.
* 2-Polyprenyl-6-methoxy-1,4-benzoquinone <=> 2-Polyprenyl-3-methyl-6-methoxy-1,4-benzoquinone. 2-Polyprenyl-6-methoxy-1,4-benzoquinone + S-Adenosyl-L-methionine <=> 2-Polyprenyl-3-methyl-6-methoxy-1,4-benzoquinone + S-Adenosyl-L-homocysteine (R08774). Catalysed by demethylmenaquinone methyltransferase / 2-methoxy-6-polyprenyl-1,4-benzoquinol methylase: ubiE.
* 2-Polyprenyl-3-methyl-6-methoxy-1,4-benzoquinone <=> 2-Polyprenyl-3-methyl-5-hydroxy-6-methoxy-1,4-benzoquinone. 2-Polyprenyl-3-methyl-6-methoxy-1,4-benzoquinone + Reduced acceptor + Oxygen <=> 2-Polyprenyl-3-methyl-5-hydroxy-6-methoxy-1,4-benzoquinone + Acceptor + H2O (R08775, EC 1.14.13.-). Catalysed by 3-demethoxyubiquinol 3-hydroxylase: TO66_28325.
* Links Ubiquinol and Ubiquinone. 2 Ubiquinol + Oxygen + 4 H+ <=> 2 Ubiquinone + 2 H2O + 4 H+ (R11325, EC 7.1.1.7). Catalysed by cytochrome bd ubiquinol oxidase subunit I: TO66_27255; cytochrome bd ubiquinol oxidase subunit II: TO66_27250.
* Links Ubiquinol and Ubiquinone. 2 Ubiquinol + Oxygen + 8 H+ <=> 2 Ubiquinone + 2 H2O + 8 H+ (R11335, EC 7.1.1.3). Catalysed by cytochrome o ubiquinol oxidase subunit II: TO66_25595; cytochrome o ubiquinol oxidase subunit I: TO66_25590.
* Carboxynorspermidine <=> Norspermidine. Carboxynorspermidine <=> Norspermidine + CO2 (R09082, EC 4.1.1.96). Catalysed by carboxynorspermidine decarboxylase: TO66_11435.
* meso-2,6-Diaminoheptanedioate <=> UDP-N-acetylmuramoyl-L-alanyl-gamma-D-glutamyl-meso-2,6-diaminopimelate. ATP + UDP-N-acetylmuramoyl-L-alanyl-D-glutamate + meso-2,6-Diaminoheptanedioate <=> ADP + Orthophosphate + UDP-N-acetylmuramoyl-L-alanyl-gamma-D-glutamyl-meso-2,6-diaminopimelate (R02788, EC 6.3.2.13). Catalysed by UDP-N-acetylmuramoyl-L-alanyl-D-glutamate--2,6-diaminopimelate ligase: TO66_25735.
* UDP-N-acetylmuramoyl-L-alanyl-gamma-D-glutamyl-meso-2,6-diaminopimelate <=> UDP-N-acetylmuramoyl-L-alanyl-D-glutamyl-6-carboxy-L-lysyl-D-alanyl-D-alanine. ATP + UDP-N-acetylmuramoyl-L-alanyl-gamma-D-glutamyl-meso-2,6-diaminopimelate + D-Alanyl-D-alanine <=> ADP + Orthophosphate + UDP-N-acetylmuramoyl-L-alanyl-D-glutamyl-6-carboxy-L-lysyl-D-alanyl-D-alanine (R04617, EC 6.3.2.10). Catalysed by UDP-N-acetylmuramoyl-tripeptide--D-alanyl-D-alanine ligase: TO66_25730.
* UDP-N-acetylmuramoyl-L-alanyl-D-glutamyl-6-carboxy-L-lysyl-D-alanyl-D-alanine <=> Undecaprenyl-diphospho-N-acetylmuramoyl-L-alanyl-D-glutamyl-meso-2,6-diaminopimeloyl-D-alanyl-D-alanine. UDP-N-acetylmuramoyl-L-alanyl-D-glutamyl-6-carboxy-L-lysyl-D-alanyl-D-alanine + di-trans,poly-cis-Undecaprenyl phosphate <=> UMP + Undecaprenyl-diphospho-N-acetylmuramoyl-L-alanyl-D-glutamyl-meso-2,6-diaminopimeloyl-D-alanyl-D-alanine (R05630, EC 2.7.8.13). Catalysed by phospho-N-acetylmuramoyl-pentapeptide-transferase: TO66_25725.
* Undecaprenyl-diphospho-N-acetylmuramoyl-L-alanyl-D-glutamyl-meso-2,6-diaminopimeloyl-D-alanyl-D-alanine <=> Undecaprenyl-diphospho-N-acetylmuramoyl-(N-acetylglucosamine)-L-alanyl-D-glutamyl-meso-2,6-diaminopimeloyl-D-alanyl-D-alanine. Undecaprenyl-diphospho-N-acetylmuramoyl-L-alanyl-D-glutamyl-meso-2,6-diaminopimeloyl-D-alanyl-D-alanine + UDP-N-acetyl-alpha-D-glucosamine <=> Undecaprenyl-diphospho-N-acetylmuramoyl-(N-acetylglucosamine)-L-alanyl-D-glutamyl-meso-2,6-diaminopimeloyl-D-alanyl-D-alanine + UDP (R05032, EC 2.4.1.227). Catalysed by UDP-N-acetylglucosamine--N-acetylmuramyl-(pentapeptide) pyrophosphoryl-undecaprenol N-acetylglucosamine transferase: murG (TO66_25710).
* UDP-glucose <=> D-Glucose 1-phosphate. UDP-glucose + H2O <=> UMP + D-Glucose 1-phosphate (R00287, EC 3.6.1.9). Catalysed by nucleoside triphosphate diphosphatase: TO66_23230.
* D-Glucose <=> Sucrose. D-Glucose + Levan <=> Sucrose + Levan (R05140, EC 2.4.1.10). Catalysed by levansucrase: TO66_25485.
* Cellobiose <=> D-Glucose. Cellobiose + H2O <=> 2 D-Glucose (R00306, EC 3.2.1.21). Catalysed by beta-glucosidase: TO66_06860; beta-glucosidase: TO66_13460.
* Cellodextrin <=> Cellobiose. Cellodextrin + (n-2) H2O <=> (n-2) D-Glucose + Cellobiose (R02887, EC 3.2.1.21). Catalysed by beta-glucosidase: TO66_06860; beta-glucosidase: TO66_13460.
* beta-D-Glucoside <=> D-Glucose. beta-D-Glucoside + H2O <=> D-Glucose + ROH (R03527, EC 3.2.1.21). Catalysed by beta-glucosidase: TO66_06860; beta-glucosidase: TO66_13460.
* D-Glucuronolactone <=> D-Glucarate. D-Glucuronolactone + NAD+ + 2 H2O <=> D-Glucarate + NADH + H+ (R02957, EC 1.2.1.3). Catalysed by aldehyde dehydrogenase (NAD+): TO66_13025, TO66_13295, TO66_15675.
* D-Glucarate <=> 5-Dehydro-4-deoxy-D-glucarate. D-Glucarate <=> 5-Dehydro-4-deoxy-D-glucarate + H2O (R02752, EC 4.2.1.40). Catalysed by glucarate dehydratase: gudD (TO66_20815).
* 5-Dehydro-4-deoxy-D-glucarate <=> 2,5-Dioxopentanoate. 5-Dehydro-4-deoxy-D-glucarate <=> 2,5-Dioxopentanoate + H2O + CO2 (R02279, EC 4.2.1.41). Catalysed by 5-dehydro-4-deoxyglucarate dehydratase: TO66_04555.
* 2,5-Dioxopentanoate <=> 2-Oxoglutarate. 2,5-Dioxopentanoate + NAD+ + H2O <=> 2-Oxoglutarate + NADH + H+ (R11768, EC 1.2.1.-). Catalysed by alpha-ketoglutaric semialdehyde dehydrogenase: TO66_04560.
* D-Glucarate <=> 2-Dehydro-3-deoxy-D-glucarate. D-Glucarate <=> 2-Dehydro-3-deoxy-D-glucarate + H2O (R08056, EC 4.2.1.40). Catalysed by glucarate dehydratase: gudD.
* L-Lyxonate <=> 2-Dehydro-3-deoxy-L-arabinonate. L-Lyxonate <=> 2-Dehydro-3-deoxy-L-arabinonate + H2O (R12761, EC 4.2.1.176). Catalysed by L-lyxonate dehydratase: TO66_07560.
* O-Succinyl-L-homoserine <=> L-Homocysteine. O-Succinyl-L-homoserine + Hydrogen sulfide <=> L-Homocysteine + Succinate (R01288, EC 2.5.1.-). Catalysed by O-succinylhomoserine sulfhydrylase: TO66_10570.
* Toluate <=> cis-1,2-Dihydroxy-4-methylcyclohexa-3,5-diene-1-carboxylate. Toluate + Oxygen + NADPH + H+ <=> cis-1,2-Dihydroxy-4-methylcyclohexa-3,5-diene-1-carboxylate + NADP+ (R05291, EC 1.14.12.-). Catalysed by benzoate/toluate 1,2-dioxygenase subunit alpha: TO66_21105; benzoate/toluate 1,2-dioxygenase subunit beta: TO66_21100; benzoate/toluate 1,2-dioxygenase reductase component: TO66_21095.
* cis-1,2-Dihydroxy-4-methylcyclohexa-3,5-diene-1-carboxylate <=> 4-Methylcatechol. cis-1,2-Dihydroxy-4-methylcyclohexa-3,5-diene-1-carboxylate + NADP+ <=> 4-Methylcatechol + CO2 + NADPH + H+ (R05293, EC 1.3.1.67). Catalysed by dihydroxycyclohexadiene carboxylate dehydrogenase: benD.
* Indole-3-acetaldehyde <=> Indole-3-acetate. Indole-3-acetaldehyde + NAD+ + H2O <=> Indole-3-acetate + NADH + H+ (R02678, EC 1.2.1.3). Catalysed by aldehyde dehydrogenase (NAD+): TO66_13025, TO66_13295, TO66_15675.

Name of this pathway: Metabolic pathways - Pseudomonas sp. MRSN12121
KEGG pathway psem01100
